709_or_mb1_mdr_rdr_dp_mb2_lib_bz_fix (JorgeAEP/JorgeEspejel_MasterThesis): Amino acids and related molecules
Organism: an organism or community that the file does not name
20 reactions and 17 genes.
The model file names no subsystems; reactions are grouped by the subsystem or pathway that their identifiers have in BiGG, VMH, KEGG or MetaCyc, so a group may be only a fragment of its pathway.

1. Tetrahydrodipicolinate acetyltransferase (APATi), EC 2.3.1.-, 2.3.1.89
   Acetyl-CoA + H2O + 2,3,4,5-Tetrahydrodipicolinate ⇌ N Acetyl L 2 amino 6 oxopimelate + CoA  (cytosol)
   Genes: BFONLB_01748
   Rhea 13085, 13086; KEGG R04364; MetaNetX MNXR95864

2. Acetyl L L diaminopimelate aminotransferase (APTA1i)
   N Acetyl L 2 amino 6 oxopimelate + L-Glutamate → N6 Acetyl LL 2 6 diaminopimelate + 2-Oxoglutarate  (cytosol)
   Genes: BFONLB_01719
   MetaNetX MNXR95903

3. N6 acetyl LL 2 6 diaminoheptanedioate amidohydrolase (ADPDA)
   N6 Acetyl LL 2 6 diaminopimelate + H2O ⇌ LL-2,6-Diaminoheptanedioate + Acetate  (cytosol)
   Genes: BFONLB_01749
   MetaNetX MNXR95477

4. Histidinol phosphate transaminase (HSTPTr), EC 2.6.1.9
   L-Glutamate + 3-(Imidazol-4-yl)-2-oxopropyl phosphate ⇌ 2-Oxoglutarate + L-Histidinol phosphate  (cytosol)
   Genes: BFONLB_04347
   Rhea 23744, 23745; KEGG R03243; MetaNetX MNXR95852

5. Dihydroxy acid dehydratase  2 3 dihydroxy 3 methylpentanoate (DHAD3)
   (R)-2,3-Dihydroxy-3-methylpentanoate → R 2 Oxo 3 methylpentanoate + H2O  (cytosol)
   Genes: BFONLB_04074
   MetaNetX MNXR97360

6. Isoleucine dehydrogenase (ILEDHr), EC 1.4.1.20, 1.4.1.9
   H2O + L-Isoleucine + NAD+ ⇌ R 2 Oxo 3 methylpentanoate + H+ + NADH + Ammonium  (cytosol)
   Genes: BFONLB_01560
   MetaNetX MNXR100816

7. 2 3 diketo 5 methylthiopentyl 1 phosphate enolase (DM1PE), EC 3.1.3.77, 5.3.2.5
   2,3-diketo-5-methylthio-1-phosphopentane ⇌ 2 hydroxy 3 keto 5 methylthiopentenyl 1 phosphate + H+  (cytosol)
   Genes: BFONLB_01690
   Rhea 18769, 18770; KEGG R07393; MetaNetX MNXR125982

8. 2 hydroxy 3 keto 5 methylthiopentenyl 1 phosphate phophatase (HKM1PP)
   2 hydroxy 3 keto 5 methylthiopentenyl 1 phosphate + H2O → 1 2 dihydroxy 3 keto 5 methylthiopentene + H+ + Phosphate  (cytosol)
   Genes: BFONLB_01689
   MetaNetX MNXR100653

9. Formimidoylglutamase (FGLU_1), EC 3.5.3.8
   N-Formimidoyl-L-glutamate + H2O → Formamide + L-Glutamate  (cytosol)
   Genes: BFONLB_02138
   Rhea 22492, 22493; KEGG R02285; MetaNetX MNXR99593

10. 3 hydroxyisobutyryl CoA hydrolase (HIBHr), EC 3.1.2.4
   H2O + S 3 Hydroxyisobutyryl CoA C25H38N7O18P3S → CoA + 2 H+ + 3-Hydroxy-2-methylpropanoate  (cytosol)
   MetaNetX MNXR137943

11. 3 hydroxyisobutyrate dehydrogenase (HIBD)
   3-Hydroxy-2-methylpropanoate + NAD+ → 2-Methyl-3-oxopropanoate + H+ + NADH  (cytosol)
   MetaNetX MNXR100632

12. Imidazole glycerol 3 phosphate synthase (IG3PS_1), EC 2.4.2.-, 4.1.3.-
   L-Glutamine + 5-[(5-phospho-1-deoxyribulos-1-ylamino)methylideneamino]-1-(5-phosphoribosyl)imidazole-4-carboxamide → 5-Amino-1-(5-Phospho-D-ribosyl)imidazole-4-carboxamide + D-erythro-1-(Imidazol-4-yl)glycerol 3-phosphate + L-Glutamate + H+  (cytosol)
   Genes: BFONLB_04455 or BFONLB_04457
   Rhea 24793, 24794; KEGG R04558; MetaNetX MNXR100811

13. L methionine R oxide reductase  trdrd (METSR_R1)
   L methionine R oxide + Reduced thioredoxin → H2O + L-Methionine + Oxidized thioredoxin  (cytosol)
   MetaNetX MNXR101485

14. L methionine S oxide reductase  H2O2 (METSR_S2)
   Hydrogen peroxide + L-Methionine → H2O + L Methionine S oxide  (cytosol)
   Genes: BFONLB_04080
   MetaNetX MNXR101479

15. L methionine S oxide reductase  trdrd (METSR_S1), EC 1.8.4.13, 1.8.4.14
   L Methionine S oxide + Reduced thioredoxin → H2O + L-Methionine + Oxidized thioredoxin  (cytosol)
   Genes: BFONLB_04080 or BFONLB_06001
   KEGG R02025; MetaNetX MNXR101484

16. Methylmalonate semialdehyde dehydrogenase  acylating (MMSDHir)
   CoA + S Methylmalonate semialdehyde + NAD+ → CO2 + NADH + Propanoyl-CoA  (cytosol)
   Genes: BFONLB_03614
   MetaNetX MNXR101667

17. Phosphoribosyl AMP cyclohydrolase (PRAMPC_1), EC 3.5.4.19
   H2O + 1-(5-Phosphoribosyl)-AMP → 1-(5-Phosphoribosyl)-5-[(5-phosphoribosylamino)methylideneamino]imidazole-4-carboxamide  (cytosol)
   Genes: BFONLB_04454
   Rhea 20049, 20050; KEGG R04037; MetaNetX MNXR103154

18. Sulfinoalanine decarboxylase (SALADC2), EC 4.1.1.15, 4.1.1.29
   L-Cysteate + H+ → CO2 + Taurine  (cytosol)
   Rhea 25221, 25222; KEGG R01682; MetaNetX MNXR101032

19. O succinylhomoserine lyase  methanethiol (SHSL3), EC 4.2.99.9
   Methanethiol + O-Succinyl-L-homoserine → H+ + L-Methionine + Succinate  (cytosol)
   Genes: BFONLB_01455
   MetaNetX MNXR104383

20. 2 keto 4 methylthiobutyrate transamination (UNK5)
   2-keto-4-methylthiobutyrate + L-Aspartate → L-Methionine + Oxaloacetate  (cytosol)
   Genes: BFONLB_01691
   MetaNetX MNXR105129

Genes: BFONLB_01749, BFONLB_01748, BFONLB_01719, BFONLB_04074, BFONLB_01690, BFONLB_02138, BFONLB_01689, BFONLB_04347, BFONLB_04455, BFONLB_04457, BFONLB_01560, BFONLB_04080, BFONLB_06001, BFONLB_03614, BFONLB_04454, BFONLB_01455, BFONLB_01691